Oxford Tomato Core Model (corihart/Thesis_code): removal of superoxide radicals
Organism: an organism or community that the file does not name
6 reactions.

- 2 HYDROGEN-PEROXIDE => OXYGEN-MOLECULE + 2 H2O in the x_00. CATAL-RXN:Catalase (EC 1.11.1.6), no gene assigned.
- 2 SUPER-OXIDE + 2 H+ => OXYGEN-MOLECULE + HYDROGEN-PEROXIDE in the p_00. SUPEROX-DISMUT-RXN:Superoxide dismutase (EC 1.15.1.1), no gene assigned.
- 2 H+ + 2 SUPER-OXIDE => HYDROGEN-PEROXIDE + OXYGEN-MOLECULE in the c_00. SUPEROX-DISMUT-RXN:Superoxide dismutase (EC 1.15.1.1), no gene assigned.
- 2 HYDROGEN-PEROXIDE => OXYGEN-MOLECULE + 2 H2O in the x_12. CATAL-RXN:Catalase (EC 1.11.1.6), no gene assigned.
- 2 SUPER-OXIDE + 2 H+ => OXYGEN-MOLECULE + HYDROGEN-PEROXIDE in the p_12. SUPEROX-DISMUT-RXN:Superoxide dismutase (EC 1.15.1.1), no gene assigned.
- 2 H+ + 2 SUPER-OXIDE => HYDROGEN-PEROXIDE + OXYGEN-MOLECULE in the c_12. SUPEROX-DISMUT-RXN:Superoxide dismutase (EC 1.15.1.1), no gene assigned.